Methane metabolism - Gordonia sp. NB41Y
KEGG pathway gon00680
Organism: Gordonia sp. NB41Y (Prokaryotes > Bacteria > Actinomycetota > Gordonia)
Projected from a reference pathway through KEGG orthologs, so not all of it need apply to this organism.
Only part of this genome's gene assignments is listed here.
Class: Metabolism > Energy metabolism

Serine biosynthesis, glycerate-3P => serine (module M00020, partly present)
1. 3-Phospho-D-glycerate => 3-Phosphonooxypyruvate. Reaction R01513.
2. 3-Phosphonooxypyruvate => O-Phospho-L-serine. O-Phospho-L-serine + 2-Oxoglutarate <=> 3-Phosphonooxypyruvate + L-Glutamate (R04173, EC 2.6.1.52). Catalysed by phosphoserine aminotransferase: serC (Q9K23_18765).
3. O-Phospho-L-serine => L-Serine. O-Phospho-L-serine + H2O <=> L-Serine + Orthophosphate (R00582, EC 3.1.3.3). Catalysed by phosphoserine phosphatase: serB (Q9K23_21470).

Further reactions
Glycine => L-Serine. 5,10-Methylenetetrahydrofolate + Glycine + H2O <=> Tetrahydrofolate + L-Serine (R00945, EC 2.1.2.1). Catalysed by glycine hydroxymethyltransferase: glyA (Q9K23_05260).
Phosphoenolpyruvate => Oxaloacetate. Orthophosphate + Oxaloacetate <=> H2O + Phosphoenolpyruvate + CO2 (R00345, EC 4.1.1.31). Catalysed by phosphoenolpyruvate carboxylase: ppc (Q9K23_01375).
Acetyl phosphate <=> Acetyl-CoA. Acetyl-CoA + Orthophosphate <=> CoA + Acetyl phosphate (R00230, EC 2.3.1.8). Catalysed by phosphate acetyltransferase: pta (Q9K23_15315).
(2S)-Lactyl-2-diphospho-5'-guanosine + 7,8-Didemethyl-8-hydroxy-5-deazariboflavin => Coenzyme F420-0. 7,8-Didemethyl-8-hydroxy-5-deazariboflavin + (2S)-Lactyl-2-diphospho-5'-guanosine <=> Coenzyme F420-0 + GMP (R09398, EC 2.7.8.28). Catalysed by LPPG:FO 2-phospho-L-lactate transferase: cofD (Q9K23_21355).
Glycerone phosphate <=> D-Fructose 1,6-bisphosphate. D-Fructose 1,6-bisphosphate <=> Glycerone phosphate + D-Glyceraldehyde 3-phosphate (R01068, EC 4.1.2.13). Catalysed by fructose-bisphosphate aldolase, class II: fbaA (Q9K23_17210).
D-Fructose 1,6-bisphosphate => D-Fructose 6-phosphate. D-Fructose 1,6-bisphosphate + H2O <=> D-Fructose 6-phosphate + Orthophosphate (R00762, EC 3.1.3.11). Catalysed by fructose-1,6-bisphosphatase II: glpX (Q9K23_05125).
L-Serine => 5,10-Methylenetetrahydromethanopterin. L-Serine + 5,6,7,8-Tetrahydromethanopterin <=> 5,10-Methylenetetrahydromethanopterin + Glycine + H2O (R09099, EC 2.1.2.1). Catalysed by glycine hydroxymethyltransferase: glyA.
2-Phospho-D-glycerate <=> 3-Phospho-D-glycerate (R01518, EC 5.4.2.11). Catalysed by 2,3-bisphosphoglycerate-dependent phosphoglycerate mutase: Q9K23_08475.
Enolpyruvoyl-2-diphospho-5'-guanosine + 7,8-Didemethyl-8-hydroxy-5-deazariboflavin => Dehydro coenzyme F420-0. Enolpyruvoyl-2-diphospho-5'-guanosine + 7,8-Didemethyl-8-hydroxy-5-deazariboflavin <=> GMP + Dehydro coenzyme F420-0 (R12648, EC 2.7.8.28). Catalysed by LPPG:FO 2-phospho-L-lactate transferase: cofD.
Methylamine => N-Methyl-L-glutamate. Methylamine + L-Glutamate <=> Ammonia + N-Methyl-L-glutamate (R01586, EC 2.1.1.21). Catalysed by methylamine---glutamate N-methyltransferase subunit A: Q9K23_12130.
